182082.4 (emmamglass/ProbioticsAndWomensHealth): Monoterpenoid biosynthesis
Organism: Chlamydia pneumoniae TW-183
3 reactions and 1 gene.
The model file names no subsystems; reactions are grouped by the subsystem or pathway that their identifiers have in BiGG, VMH, KEGG or MetaCyc, so a group may be only a fragment of its pathway.

1. (-)-Limonene,NADPH:oxygen oxidoreductase (6-hydroxylating) (rxn01786_c), EC 1.14.13.48
   Limonene + NADPH + O2 + H+ → (-)-trans-Carveol + H2O + NADP  (cytosol)
   Genes: ag:AAC25032

2. Carveol Dehydrogenase (rxn19263_c), EC 1.1.1.243
   NADP + (-)-trans-Carveol ⇌ Carvol + NADPH + H+  (cytosol)
   Genes: ag:AAC25032

3. (-)-Limonene,NADPH:oxygen oxidoreductase (7-hydroxylating) (rxn01788_c), EC 1.14.13.49
   NADPH + O2 + H+ + Limonene → Perillyl alcohol + H2O + NADP  (cytosol)
   Genes: ag:AAC25032